Gut microbiome atlas model msp_0045: Galactose metabolism
Organism: Ruminococcus bromii 2 (metagenomic species pangenome msp_0045)
11 reactions.
The model file names no subsystems; reactions are grouped by the subsystem or pathway that their identifiers have in BiGG, VMH, KEGG or MetaCyc, so a group may be only a fragment of its pathway.

- UDP-glucose <-> UDP-galactose in the cytosol. UDPglucose 4-epimerase (EC 5.1.3.2), no gene assigned.
- UDP-galactose <-> UDP-D-galacto-1,4-furanose in the cytosol. UDP-D-galactopyranose furanomutase (EC 5.4.99.9), no gene assigned.
- UDP-glucose + D-Galactose 1-phosphate <-> UDP-galactose + Glucose-1-phosphate in the cytosol. UDPglucose:alpha-D-galactose-1-phosphate uridylyltransferase (EC 2.7.7.12), no gene assigned.
- H2O + Sucrose -> D-Glucose + D-Fructose in the cytosol. alpha-D-Glucoside glucohydrolase (EC 3.2.1.20, 3.2.1.26, 3.2.1.48), no gene assigned.
- ATP + Galactose -> ADP + D-Galactose 1-phosphate in the cytosol. ATP:D-galactose 1-phosphotransferase (EC 2.7.1.6), no gene assigned.
- ATP + D-Tagatose 6-phosphate -> ADP + D-Tagatose 1,6-biphosphate in the cytosol. ATP:D-tagatose-6-phosphate 1-phosphotransferase (EC 2.7.1.11, 2.7.1.144, 2.7.1.145, 2.7.1.56), no gene assigned.
- D-Tagatose 1,6-biphosphate <-> Glycerone-phosphate + Glyceraldehyde3-phosphate in the cytosol. D-Tagatose 1,6-bisphosphate triosephosphate lyase (EC 4.1.2.40), no gene assigned.
- ITP + D-Tagatose 6-phosphate <-> IDP + D-Tagatose 1,6-biphosphate in the cytosol. ITP:D-Tagatose 6-phosphate 1-phosphotransferase (EC 2.7.1.11), no gene assigned.
- CTP + D-Tagatose 6-phosphate -> CDP + D-Tagatose 1,6-biphosphate in the cytosol. CTP:D-Tagatose 6-phosphate 1-phosphotransferase (EC 2.7.1.11), no gene assigned.
- UTP + D-Tagatose 6-phosphate -> UDP + D-Tagatose 1,6-biphosphate in the cytosol. UTP:D-Tagatose 6-phosphate 1-phosphotransferase (EC 2.7.1.11), no gene assigned.
- H+ + N-Acetyl-D-chondrosamine + Protein N-pros-phosphohistidine -> N-Acetyl-D-galactosamine 6-phosphate + Protein histidine in the cytosol. Protein-N(pai)-phosphohistidine:N-Acetyl-D-galactosamine (EC 2.7.1.69), no gene assigned.